Alternate Carbon Metabolism in an organism or community that the file does not name
Subsystem of bin1.mdl (vicru93/Community-scale-metabolic-modelling-in-AD), a genome-scale metabolic model of an organism or community that the file does not name. It holds 11 reactions and 35 genes.
The model file names no subsystems; reactions are grouped by the subsystem or pathway that their identifiers have in BiGG, VMH, KEGG or MetaCyc, so a group may be only a fragment of its pathway.

reaction | equation | compartment | EC | gene rule | PMID
rxn00816_c0: Lactose galactohydrolase | H2O + LACT ⇌ D-Glucose + Galactose | cytosol | 3.2.1.23, 3.2.1.108 | Desemzia_incerta.CDS.116_mRNA and Desemzia_incerta.CDS.655_mRNA and Desemzia_incerta.CDS.1179 and Desemzia_incerta.CDS.116 and Desemzia_incerta.CDS.1179_mRNA and Desemzia_incerta.CDS.655 | -
rxn08933_c0: Maltodextrin glucosidase (maltotetraose) | H2O + Maltotetraose ⇌ D-Glucose + Amylotriose | cytosol | - | Desemzia_incerta.CDS.1670 and Desemzia_incerta.CDS.1670_mRNA | -
rxn00223_c0: D-glucose aldose-ketose-isomerase | D-Glucose ⇌ D-Fructose | cytosol | 5.3.1.5 | Desemzia_incerta.CDS.129 | -
rxn00547_c0: ATP:D-fructose 6-phosphotransferase | ATP + D-Fructose → ADP + H+ + D-fructose-6-phosphate | cytosol | 2.7.1.4, 2.7.1.1 | Desemzia_incerta.CDS.1220_mRNA and Desemzia_incerta.CDS.1220 | -
rxn00546_c0: D-Mannitol-1-phosphate:NAD+ 5-oxidoreductase | NAD + D-mannitol-1-phosphate ⇌ NADH + H+ + D-fructose-6-phosphate | cytosol | 1.1.1.17 | Desemzia_incerta.CDS.697 and Desemzia_incerta.CDS.697_mRNA | -
rxn00559_c0: D-mannose-6-phosphate aldose-ketose-isomerase | D-mannose-6-phosphate ⇌ D-fructose-6-phosphate | cytosol | 5.3.1.8 | Desemzia_incerta.CDS.1516 and Desemzia_incerta.CDS.434 and Desemzia_incerta.CDS.434_mRNA and Desemzia_incerta.CDS.1516_mRNA | -
rxn08936_c0: Maltodextrin glucosidase (maltoheptaose) | H2O + Maltoheptaose ⇌ D-Glucose + Maltohexaose | cytosol | - | Desemzia_incerta.CDS.1670 and Desemzia_incerta.CDS.1670_mRNA | -
rxn08942_c0: Maltodextrin phosphorylase (maltohexaose) | Phosphate + Maltohexaose ⇌ Glucose-1-phosphate + Maltopentaose | cytosol | - | Desemzia_incerta.CDS.92_mRNA and Desemzia_incerta.CDS.92 | -
rxn08941_c0: Maltodextrin phosphorylase (maltopentaose) | Phosphate + Maltopentaose ⇌ Glucose-1-phosphate + Maltotetraose | cytosol | - | Desemzia_incerta.CDS.92_mRNA and Desemzia_incerta.CDS.92 | -
rxn01133_c0: Acetyl-CoA:maltose O-acetyltransferase | Acetyl-CoA + Maltose → CoA + Acetyl-maltose | cytosol | 2.3.1.79 | Desemzia_incerta.CDS.2014 and Desemzia_incerta.CDS.2014_mRNA | -
rxn08025_c0: Arbutin 6-phosphate glucohydrolase | H2O + Arbutin-6P ⇌ D-glucose-6-phosphate + Quinol | cytosol | 3.2.1.86 | Desemzia_incerta.CDS.2013 and Desemzia_incerta.CDS.2124 and Desemzia_incerta.CDS.2208_mRNA and Desemzia_incerta.CDS.2124_mRNA and Desemzia_incerta.CDS.2139_mRNA and Desemzia_incerta.CDS.2013_mRNA and Desemzia_incerta.CDS.1123 and Desemzia_incerta.CDS.2139 and Desemzia_incerta.CDS.115_mRNA and Desemzia_incerta.CDS.1123_mRNA and Desemzia_incerta.CDS.115 and Desemzia_incerta.CDS.118 and Desemzia_incerta.CDS.118_mRNA and Desemzia_incerta.CDS.2208 | -

Genes: Desemzia_incerta.CDS.116_mRNA, Desemzia_incerta.CDS.655_mRNA, Desemzia_incerta.CDS.1179, Desemzia_incerta.CDS.116, Desemzia_incerta.CDS.1179_mRNA, Desemzia_incerta.CDS.655, Desemzia_incerta.CDS.92_mRNA, Desemzia_incerta.CDS.92, Desemzia_incerta.CDS.2014, Desemzia_incerta.CDS.2014_mRNA, Desemzia_incerta.CDS.697, Desemzia_incerta.CDS.697_mRNA, Desemzia_incerta.CDS.1220_mRNA, Desemzia_incerta.CDS.1220, Desemzia_incerta.CDS.2013, Desemzia_incerta.CDS.2124, Desemzia_incerta.CDS.2208_mRNA, Desemzia_incerta.CDS.2124_mRNA, Desemzia_incerta.CDS.2139_mRNA, Desemzia_incerta.CDS.2013_mRNA, Desemzia_incerta.CDS.1123, Desemzia_incerta.CDS.2139, Desemzia_incerta.CDS.115_mRNA, Desemzia_incerta.CDS.1123_mRNA, Desemzia_incerta.CDS.115, Desemzia_incerta.CDS.118, Desemzia_incerta.CDS.118_mRNA, Desemzia_incerta.CDS.2208, Desemzia_incerta.CDS.1670, Desemzia_incerta.CDS.1670_mRNA, Desemzia_incerta.CDS.129, Desemzia_incerta.CDS.1516, Desemzia_incerta.CDS.434, Desemzia_incerta.CDS.434_mRNA, Desemzia_incerta.CDS.1516_mRNA